Roseibacterium-elongatum (paromita98/RECONSTRUCTION-OF-GENOME-SCALE-METABOLIC-MODEL): 2-oxoisovalerate decarboxylation to isobutanoyl-CoA
Organism: Roseicyclus elongatus
21 reactions and 10 genes.

1. pyruvate:NAD+ 2-oxidoreductase (CoA-acetylating), EC 1.8.1.4, 1.6.4.3
   Pyruvate + NAD + CoA -> CO2 + NADH + Acetyl-CoA  (cytosol)
   Genes: NZ_CP004372_1_1569230_1570555 or NZ_CP004372_1_1677343_1678554 or NZ_CP004372_1_1679567_1680949 or NZ_CP004372_1_2497573_2498949

2. glycine synthase, EC 1.4.4.2
   NAD + Glycine + Tetrahydrofolate -> CO2 + NH3 + NADH + 5-10-Methylenetetrahydrofolate  (cytosol)
   Genes: NZ_CP004372_1_472160_469344 or NZ_CP004372_1_1569230_1570555 or NZ_CP004372_1_1679567_1680949 or NZ_CP004372_1_2497573_2498949 or NZ_CP004372_1_473796_472711

3. Dihydrolipoamide:NAD+ oxidoreductase, EC 1.8.1.4, 1.6.4.3
   NAD + Dihydrolipoamide <-> H+ + NADH + Lipoamide  (cytosol)
   Genes: NZ_CP004372_1_1569230_1570555 or NZ_CP004372_1_1679567_1680949 or NZ_CP004372_1_2497573_2498949

4. 3-methyl-2-oxobutanoate:[dihydrolipoyllysine-residue (2-methylpropanoyl)transferase] lipoyllysine 2-oxidoreductase (decarboxylating, acceptor-2-methylpropanoylating), EC 1.2.4.4, 1.2.4.3
   H+ + 3-Methyl-2-oxobutanoate + Lipoamide -> CO2 + S-(2-Methylpropionyl)-dihydrolipoamide  (cytosol)
   Genes: NZ_CP004372_1_2116020_2115061 or NZ_CP004372_1_2373350_2372394 or NZ_CP004372_1_3539728_3538763

5. 2-methylpropanoyl-CoA:enzyme N6-(dihydrolipoyl)lysine S-(2-methylpropanoyl)transferase, EC 2.3.1.168
   Isobutyryl-CoA + Dihydrolipoamide <-> CoA + S-(2-Methylpropionyl)-dihydrolipoamide  (cytosol)

6. rxn07431, EC 1.2.4.4, 1.2.4.3
   Lipoamide + 2-Methyl-1-hydroxypropyl-TPP <-> TPP + S-(2-Methylpropionyl)-dihydrolipoamide  (cytosol)
   Genes: NZ_CP004372_1_2116020_2115061 or NZ_CP004372_1_2373350_2372394 or NZ_CP004372_1_3539728_3538763

7. rxn07430, EC 1.2.4.4, 1.2.4.3
   H+ + TPP + 3-Methyl-2-oxobutanoate -> CO2 + 2-Methyl-1-hydroxypropyl-TPP  (cytosol)
   Genes: NZ_CP004372_1_2116020_2115061 or NZ_CP004372_1_2373350_2372394 or NZ_CP004372_1_3539728_3538763

8. rxn07432, EC 1.2.4.4, 1.2.4.3
   H+ + TPP + 4MOP -> CO2 + 3-Methyl-1-hydroxybutyl-TPP  (cytosol)
   Genes: NZ_CP004372_1_2116020_2115061 or NZ_CP004372_1_2373350_2372394 or NZ_CP004372_1_3539728_3538763

9. rxn07433, EC 1.2.4.4, 1.2.4.3
   Lipoamide + 3-Methyl-1-hydroxybutyl-TPP <-> TPP + S-(3-Methylbutanoyl)-dihydrolipoamide-E  (cytosol)
   Genes: NZ_CP004372_1_2116020_2115061 or NZ_CP004372_1_2373350_2372394 or NZ_CP004372_1_3539728_3538763

10. rxn07434, EC 1.2.4.4, 1.2.4.3
   H+ + TPP + 3MOP -> CO2 + 2-Methyl-1-hydroxybutyl-TPP  (cytosol)
   Genes: NZ_CP004372_1_2116020_2115061 or NZ_CP004372_1_2373350_2372394 or NZ_CP004372_1_3539728_3538763

11. rxn07435, EC 1.2.4.4, 1.2.4.3
   Lipoamide + 2-Methyl-1-hydroxybutyl-TPP <-> TPP + S-(2-Methylbutanoyl)-dihydrolipoamide-E  (cytosol)
   Genes: NZ_CP004372_1_2116020_2115061 or NZ_CP004372_1_2373350_2372394 or NZ_CP004372_1_3539728_3538763

12. (S)-2-methylbutanoyl-CoA:enzyme N6-(dihydrolipoyl)lysine S-(2-methylbutanoyl)transferase, EC 2.3.1.168
   Dihydrolipoamide + 2-Methylbutyryl-CoA <-> CoA + S-(2-Methylbutanoyl)-dihydrolipoamide-E  (cytosol)

13. 3-methylbutanoyl-CoA:enzyme N6-(dihydrolipoyl)lysine S-(3-methylbutanoyl)transferase, EC 2.3.1.168
   Isovaleryl-CoA + Dihydrolipoamide <-> CoA + S-(3-Methylbutanoyl)-dihydrolipoamide-E  (cytosol)

14. 4-methyl-2-oxopentanoate:[dihydrolipoyllysine-residue (2-methylpropanoyl)transferase] lipoyllysine 2-oxidoreductase (decarboxylating, acceptor-2-methylpropanoylating), EC 1.2.4.4, 1.2.4.3
   H+ + 4MOP + Lipoamide -> CO2 + S-(3-Methylbutanoyl)-dihydrolipoamide-E  (cytosol)
   Genes: NZ_CP004372_1_2116020_2115061 or NZ_CP004372_1_2373350_2372394 or NZ_CP004372_1_3539728_3538763

15. (S)-3-Methyl-2-oxopentanoate:[dihydrolipoyllysine-residue (2-methylpropanoyl)transferase] lipoyllysine 2-oxidoreductase (decarboxylating, acceptor-2-methylpropanoylating), EC 1.2.4.4, 1.2.4.3
   H+ + Lipoamide + 3MOP -> CO2 + S-(2-Methylbutanoyl)-dihydrolipoamide-E  (cytosol)
   Genes: NZ_CP004372_1_2116020_2115061 or NZ_CP004372_1_2373350_2372394 or NZ_CP004372_1_3539728_3538763

16. 2-oxoadipate dehydrogenase complex, EC 1.2.4.2
   H+ + NAD + CoA + 2-Oxoadipate -> CO2 + NADH + Glutaryl-CoA  (cytosol)
   Genes: NZ_CP004372_1_1674103_1677021 or NZ_CP004372_1_1569230_1570555 or NZ_CP004372_1_1677343_1678554 or NZ_CP004372_1_1679567_1680949 or NZ_CP004372_1_2497573_2498949

17. branched chain alpha-keto acid dehydrogenase E2 subunit (din3), EC 2.3.1.168
   Dihydrolipoamide + 2-Methylbutyryl-CoA <-> CoA + S-(2-Methylbutanoyl)-dihydrolipoamide  (cytosol)

18. branched chain alpha-keto acid dehydrogenase E2 subunit (din3), EC 2.3.1.168
   Isovaleryl-CoA + Dihydrolipoamide <-> CoA + S-(3-Methylbutanoyl)-dihydrolipoamide  (cytosol)

19. dihydrolipoylprotein:NAD+ oxidoreductase, EC 1.8.1.4, 1.6.4.3
   NAD + Dihydrolipolprotein <-> H+ + NADH + Lipoylprotein  (cytosol)
   Genes: NZ_CP004372_1_1569230_1570555 or NZ_CP004372_1_1679567_1680949 or NZ_CP004372_1_2497573_2498949

20. 2-Oxoglutarate dehydrogenase complex, EC 1.2.4.2
   NAD + 2-Oxoglutarate + CoA -> CO2 + NADH + Succinyl-CoA  (cytosol)
   Genes: NZ_CP004372_1_1674103_1677021 or NZ_CP004372_1_1569230_1570555 or NZ_CP004372_1_1677343_1678554 or NZ_CP004372_1_1679567_1680949 or NZ_CP004372_1_2497573_2498949

21. enzyme N6-(dihydrolipoyl)lysine:NAD+ oxidoreductase, EC 1.8.1.4, 1.6.4.3
   NAD + Dihydrolipoamide-E <-> H+ + NADH + Enzyme N6-(lipoyl)lysine  (cytosol)
   Genes: NZ_CP004372_1_1569230_1570555 or NZ_CP004372_1_1679567_1680949 or NZ_CP004372_1_2497573_2498949

Genes: NZ_CP004372_1_1569230_1570555, NZ_CP004372_1_1677343_1678554, NZ_CP004372_1_1679567_1680949, NZ_CP004372_1_2497573_2498949, NZ_CP004372_1_472160_469344, NZ_CP004372_1_473796_472711, NZ_CP004372_1_2116020_2115061, NZ_CP004372_1_2373350_2372394, NZ_CP004372_1_3539728_3538763, NZ_CP004372_1_1674103_1677021